Glycerophospholipid metabolism in Chlamydia trachomatis
Subsystem of 813.94 (emmamglass/PATHGENN), a genome-scale metabolic model of Chlamydia trachomatis. It holds 8 reactions and 14 genes.
The model file names no subsystems; reactions are grouped by the subsystem or pathway that their identifiers have in BiGG, VMH, KEGG or MetaCyc, so a group may be only a fragment of its pathway.
Gene identifiers with a prefix, such as lkm:EFP84_03570, appear to be sequence matches in KEGG and can belong to other species.

- ps_BS + H+ <=> Phosphatidylethanolamine + CO2 in the cytosol. Phsophatidyl-L-serine carboxy-lyase (EC 4.1.1.65), encoded by lkm:EFP84_03570 or ctrd:SOTOND1_00745 or lst:LSS_02669.
- H2O + Phosphatidylethanolamine <=> H+ + Aminoethanol + 1,2-diacyl-sn-glycerol 3-phosphate in the cytosol. Phosphatidylethanolamine phosphatidohydrolase (EC 3.1.4.4), encoded by ctll:L1440_00158 or ctrr:L225667R_00158.
- CTP + 1,2-diacyl-sn-glycerol 3-phosphate <=> PPi + CDP-diacylglycerol in the cytosol. CTP:phosphatidate cytidyltransferase (EC 2.7.7.41), encoded by ctrd:SOTOND1_00478.
- Glycerol-3-phosphate + CDP-diacylglycerol <=> CMP + Phosphatidylglycerophosphate + H+ in the cytosol. CDPdiacylglycerol:sn-glycerol-3-phosphate 3-phosphatidyltransferase (EC 2.7.8.5), encoded by ctg:E11023_04225 or ctrd:SOTOND1_00527.
- Lecithin + H2O <=> Choline + H+ + 1,2-diacyl-sn-glycerol 3-phosphate in the cytosol. Phosphatidylcholine phosphatidohydrolase (EC 3.1.4.4), encoded by ctll:L1440_00158 or ctrr:L225667R_00158.
- 2 Phosphatidylglycerol <=> Glycerol + Cardiolipin in the cytosol. cardiolipin synthase (EC 2.7.8.-), encoded by pola:BXQ17_05725 or ctjs:CTRC122_00840 or cmur:Y015_02245 or ctfw:SWFP_1671 or cpec:CPE3_0550.
- NAD + Glycerol-3-phosphate <=> Glycerone-phosphate + NADH + H+ in the cytosol. 1.1.1.8-RXN (EC 1.1.1.94), encoded by ctrd:SOTOND1_00761.
- NADP + Glycerol-3-phosphate <=> NADPH + H+ + Glycerone-phosphate in the cytosol. Glycerol-3-Phosphate Dehydrogenase (Nad(P)+)-(Nadp) (EC 1.1.1.94), encoded by ctrd:SOTOND1_00761.